Reactions with no subsystem in an organism or community that the file does not name
Subsystem of GCA_003086385-draft (mjrimon/Sulfolobus-panGEM), a genome-scale metabolic model of an organism or community that the file does not name. It holds 115 reactions and 25 genes.

- H2O [cytosol] + ATP [cytosol] + L-Leucine [extracellular space] -> H+ [cytosol] + Phosphate [cytosol] + ADP [cytosol] + L-Leucine [cytosol]. nonpolar-amino-acid-transporting ATPase (EC 3.6.3.22), encoded by PVU68104.1.
- 24.3315 H2O + 30.2005 ATP + 0.00206377 NAD + 0.000938079 AMP + 4.69039e-05 CoA + 9.38079e-05 NADH + 9.38079e-05 Acetyl-CoA + 0.36112 L-Glutamine + 0.36112 L-Glutamate + 0.370191 L-Alanine + 0.566341 Glycine + 0.146995 CTP + 0.15872 UTP + 0.222795 L-Proline + 9.38079e-05 NADP + 0.000375231 NADPH + 0.153632 L-Tyrosine + 0.236855 GTP + 0.113382 L-Histidine + 9.38079e-05 Tetrahydrofolate + 0.205221 L-Aspartate + 0.0254954 dCTP + 0.480738 L-Leucine + 0.425748 L-Valine + 0.25851 L-Threonine + 0.374159 L-Isoleucine + 0.157033 L-Methionine + 0.26758 L-Arginine + 0.447857 L-Lysine + 0.299894 L-Serine + 4.69039e-05 Succinyl-CoA + 0.0788002 L-Cysteine + 0.039251 dATP + 0.039251 TTP + 0.0254954 dGTP + 0.205221 L-Asparagine + 0.24377 L-Phenylalanine + 0.0753987 L-Tryptophan + 0.0245777 Putrescine + 0.000750463 Coenzyme F420-2 + 0.0193244 CoM + 0.000469039 HTP + 0.00187616 Factor F430 + 0.00440897 Homospermidine + 2.3452e-05 coenzyme F390 (adenosine) + 2.3452e-05 coenzyme F390 (guanosine) + 0.0221387 tetrahydrosarcinapterin + 0.00440897 Coalpha-[alpha-(5-hydroxybenzimidazolyl)]-Cobeta-adenosylcobamide + 0.00244823 2-O-(3’-hydroxy)phytanyl-3-O-phytanyl-sn-glycero-l-phosphoethanolamine + 0.0091582 2-O-(3’-hydroxy)phytanyl-3-O-phytanyl-sn-glycerol-1-phospho-3’’-sn-glycerol + 0.0122412 2-O-(3'-hydroxyl)phytanyl-3-O-phytanyl-sn-glycero-1-phospho-myo-inositol + 0.0104277 2-O-(3’-hydroxy)phytanyl-3-O-phytanyl-sn-glycero-l-phosphoserine + 0.000634726 2,3-O-phytanyl-sn-glycero-1-phosphoethanolamine + 0.000634726 2,3-di-O-phytanyl-sn-glycerol-1-phospho-3’-sn-glycerol + 0.00244823 2,3-O-phytanyl-sn-glycero-1-phospho-myo-inositol + 0.00117878 2,3-O-phytanyl-sn-glycero-1-phosphoserine + 0.0146894 glucosaminyl archaetidyl-myo-inositol + 0.00120667 Glycogen -> 30 H+ + 0.868838 PPi + 30 Phosphate + 29.9981 ADP + Biomass in the cytosol. Archaeal biomass reaction, no gene assigned.
- H2O [cytosol] + ATP [cytosol] + L-Valine [extracellular space] -> H+ [cytosol] + Phosphate [cytosol] + ADP [cytosol] + L-Valine [cytosol]. nonpolar-amino-acid-transporting ATPase (EC 3.6.3.22), encoded by PVU68104.1.
- H2O [cytosol] + ATP [cytosol] + L-Isoleucine [extracellular space] -> H+ [cytosol] + Phosphate [cytosol] + ADP [cytosol] + L-Isoleucine [cytosol]. nonpolar-amino-acid-transporting ATPase (EC 3.6.3.22), encoded by PVU68104.1.
- H2O [cytosol] + ATP [cytosol] + Carnitine [extracellular space] -> H+ [cytosol] + Phosphate [cytosol] + ADP [cytosol] + Carnitine [cytosol]. Carnitine-ABC transport, encoded by PVU68139.1.
- Carnitine [extracellular space] + H+ [extracellular space] <-> H+ [cytosol] + Carnitine [cytosol]. L-carnitine outward transport (H+ antiport), encoded by PVU68139.1.
- H+ [extracellular space] + Carnitine [periplasm] <-> H+ [cytosol] + Carnitine [cytosol]. transport of l-carnitine [extraorganism-cytosol](secondary symport), encoded by PVU68139.1.
- H2O [cytosol] + ATP [cytosol] + crotonobetaine [extracellular space] -> H+ [cytosol] + Phosphate [cytosol] + ADP [cytosol] + crotonobetaine [cytosol]. Crotono-betaine ABC transport, encoded by PVU68139.1.
- crotonobetaine [extracellular space] + H+ [extracellular space] <-> H+ [cytosol] + crotonobetaine [cytosol]. cronobetaine outward transport (H+ antiport), encoded by PVU68139.1.
- H+ [extracellular space] + Uridine [extracellular space] <-> H+ [cytosol] + Uridine [cytosol]. Uridine permease, encoded by PVU68130.1.
- Uridine [extracellular space] + Na+ [extracellular space] <-> Uridine [cytosol] + Na+ [cytosol]. uridine transport in via sodium symport, encoded by PVU68130.1.
- H+ [extracellular space] + Uridine [periplasm] <-> H+ [cytosol] + Uridine [cytosol]. transport of uridine [extraorganism-cytosol](secondary symport), encoded by PVU68130.1.
- Phosphate [extracellular space] + 2 Na+ [extracellular space] <-> Phosphate [cytosol] + 2 Na+ [cytosol]. phosphate Na+ symporter, encoded by PVU68021.1.
- H2O [cytosol] + ATP [cytosol] + L-Methionine [extracellular space] -> H+ [cytosol] + Phosphate [cytosol] + ADP [cytosol] + L-Methionine [cytosol]. nonpolar-amino-acid-transporting ATPase (EC 3.6.3.22), encoded by PVU68104.1.
- H2O [cytosol] + ATP [cytosol] + BIOT [extracellular space] -> H+ [cytosol] + Phosphate [cytosol] + ADP [cytosol] + BIOT [cytosol]. Biotin ABC transporter, encoded by PVU67995.1.
- Phosphoenolpyruvate [cytosol] + D-Glucose [extracellular space] -> Pyruvate [cytosol] + D-glucose-6-phosphate [cytosol]. D-glucose transport via PEP:Pyr PTS, encoded by PVU67988.1.
- H+ [extracellular space] + Pyruvate [extracellular space] <-> H+ [cytosol] + Pyruvate [cytosol]. pyruvate reversible transport via proton symport, encoded by PVU67996.1 or PVU68124.1.
- H+ [extracellular space] + L-Serine [extracellular space] <-> H+ [cytosol] + L-Serine [cytosol]. SERt2 (EC 2.A.42.-.-), encoded by PVU68260.1.
- Na+ [extracellular space] + L-Serine [extracellular space] <-> Na+ [cytosol] + L-Serine [cytosol]. L-serine via sodium symport (periplasm), encoded by PVU68260.1.
- H+ [extracellular space] + PAN [extracellular space] <-> H+ [cytosol] + PAN [cytosol]. Pantothenate reversible transport via proton symport, encoded by PVU67992.1.
- Na+ [extracellular space] + PAN [extracellular space] <-> Na+ [cytosol] + PAN [cytosol]. Pantothenate sodium symporter (periplasm), encoded by PVU67992.1.
- Phosphate [extracellular space] + 2 H+ [extracellular space] <-> 2 H+ [cytosol] + Phosphate [cytosol]. Inorganic phosphate transporter (EC 2.A.20.-.-), encoded by PVU68021.1.
- Phosphoenolpyruvate [cytosol] + N-Acetyl-D-glucosamine [extracellular space] -> Pyruvate [cytosol] + N-Acetyl-D-glucosamine 6-phosphate [cytosol]. N-Acetyl-D-glucosamine transport via PEP:Pyr PTS, encoded by PVU67988.1.
- Phosphoenolpyruvate [cytosol] + CELB [extracellular space] -> Pyruvate [cytosol] + cellobiose 6-phoshate [cytosol]. cellobiose transport via PEP:Pyr PTS, encoded by PVU67992.1 or PVU68090.1 or PVU68131.1.
- H2O [cytosol] + ATP [cytosol] + Fe2+ [extracellular space] -> H+ [cytosol] + Phosphate [cytosol] + ADP [cytosol] + Fe2+ [cytosol]. iron (II) transport via ABC system, encoded by PVU67997.1 or PVU68116.1.
- Phosphoenolpyruvate [cytosol] + D-Fructose [extracellular space] -> Pyruvate [cytosol] + D-fructose-1-phosphate [cytosol]. D-fructose transport via PEP:Pyr PTS, encoded by PVU67988.1 or PVU68267.1.
- Phosphoenolpyruvate [cytosol] + GLUM [extracellular space] -> Pyruvate [cytosol] + D-Glucosamine phosphate [cytosol]. D-glucosamine transport via PEP:Pyr PTS, encoded by PVU68111.1.
- H+ [extracellular space] + D-Glucose [extracellular space] -> H+ [cytosol] + D-Glucose [cytosol]. D-glucose transport in via proton symport, encoded by PVU68021.1.
- H+ [extracellular space] + L-Inositol [extracellular space] <-> H+ [cytosol] + L-Inositol [cytosol]. Myo-inositol transporter 1, encoded by PVU68021.1.
- Na+ [extracellular space] + L-Inositol [extracellular space] <-> Na+ [cytosol] + L-Inositol [cytosol]. Na+/myo-inositol symporter (periplasm), encoded by PVU68021.1.
- H+ [cytosol] + K+ [extracellular space] <-> H+ [extracellular space] + K+ [cytosol]. potassium irreversible transport via proton symporter (EC 2.A.37.-.-), encoded by PVU68038.1.
- Phosphoenolpyruvate [cytosol] + D-Mannose [extracellular space] -> Pyruvate [cytosol] + D-mannose-6-phosphate [cytosol]. D-mannose transport via PEP:Pyr PTS, encoded by PVU68267.1.
- Phosphoenolpyruvate [cytosol] + D-Mannitol [extracellular space] -> Pyruvate [cytosol] + D-mannitol-1-phosphate [cytosol]. mannitol transport via PEP:Pyr PTS, encoded by PVU68161.1.
- H2O [cytosol] + ATP [cytosol] + Na+ [cytosol] -> H+ [cytosol] + Phosphate [cytosol] + ADP [cytosol] + Na+ [extracellular space]. Na(+)-transporting ATPase (EC 3.6.3.7, 7.2.2.1, 7.2.2.3), encoded by PVU68021.1 or PVU68022.1.
- 2 H+ [extracellular space] + Sulfate [extracellular space] <-> 2 H+ [cytosol] + Sulfate [cytosol]. sulfate transport in via proton symport (EC 2.A.53.-.-), encoded by PVU68130.1.
- 2 Na+ [extracellular space] + Sulfate [extracellular space] <-> 2 Na+ [cytosol] + Sulfate [cytosol]. sulfate transport via sodium symport, encoded by PVU68130.1.
- H+ [extracellular space] + Xylose [extracellular space] <-> H+ [cytosol] + Xylose [cytosol]. D-xylose transport in via proton symport, encoded by PVU68021.1.
- H2O [cytosol] + ATP [cytosol] + L-Alanine [extracellular space] -> H+ [cytosol] + L-Alanine [cytosol] + Phosphate [cytosol] + ADP [cytosol]. L-alanine transport via ABC system (periplasm) (EC 3.6.3.22), encoded by PVU68104.1.
- H+ [cytosol] + 2 Cl- [extracellular space] <-> H+ [extracellular space] + 2 Cl- [cytosol]. Chloride/proton antiport, encoded by PVU68130.1.
- 2 H+ [extracellular space] + Co2+ [cytosol] <-> 2 H+ [cytosol] + Co2+ [extracellular space]. cobalt (Co+2) transport out via proton antiport (periplasm), encoded by PVU68051.1.
- H+ [extracellular space] + Deoxyuridine [extracellular space] <-> H+ [cytosol] + Deoxyuridine [cytosol]. deoxyuridine transport in via proton symport (periplasm), encoded by PVU68130.1.
- H+ [extracellular space] + Deoxyuridine [periplasm] <-> H+ [cytosol] + Deoxyuridine [cytosol]. transport of deoxyuridine [extraorganism-cytosol](secondary symport), encoded by PVU68130.1.
- Phosphoenolpyruvate [cytosol] + D-Fructose [extracellular space] -> Pyruvate [cytosol] + D-fructose-6-phosphate [cytosol]. Fructose transport via PEP:Pyr PTS (f6p generating) (periplasm), encoded by PVU67988.1 or PVU68267.1.
- H2O [cytosol] + ATP [cytosol] + K+ [extracellular space] -> H+ [cytosol] + Phosphate [cytosol] + ADP [cytosol] + K+ [cytosol]. K(+)-importing ATPase (EC 3.6.3.10, 3.6.3.12, 7.2.2.d), encoded by PVU68021.1.
- 2 H+ [cytosol] + Mg [extracellular space] <-> 2 H+ [extracellular space] + Mg [cytosol]. magnesium (Mg+2) transport in/out via proton antiport (periplasm), encoded by PVU67995.1.
- H2O [cytosol] + ATP [cytosol] + Mg [extracellular space] -> H+ [cytosol] + Phosphate [cytosol] + ADP [cytosol] + Mg [cytosol]. Mg2+-importing ATPase (EC 3.6.3.2, 7.2.2.m), encoded by PVU67995.1.
- 2 H+ [extracellular space] + Ni2+ [cytosol] <-> 2 H+ [cytosol] + Ni2+ [extracellular space]. nickle (Ni+2) transport out via proton antiport (periplasm), encoded by PVU68051.1.
- H+ [extracellular space] + D-Fructose [extracellular space] <-> H+ [cytosol] + D-Fructose [cytosol]. D-fructose transport in via proton symport, encoded by PVU68021.1.
- H+ [extracellular space] + L-Cysteine [extracellular space] <-> H+ [cytosol] + L-Cysteine [cytosol]. L-cysteine reversible transport via proton symport, encoded by PVU68130.1.
- H2O [cytosol] + ATP [cytosol] + Succinate [extracellular space] -> H+ [cytosol] + Phosphate [cytosol] + ADP [cytosol] + Succinate [cytosol]. Succinate transport via ABC system, encoded by PVU67997.1 or PVU68051.1.
- H2O [cytosol] + ATP [cytosol] + K+ [extracellular space] -> Phosphate [cytosol] + ADP [cytosol] + H+ [extracellular space] + K+ [cytosol]. H+/K+ gastric/non-gastric P-ATPase and ABC ATPase, encoded by PVU68021.1.
- H2O [cytosol] + ATP [cytosol] + Na+ [cytosol] + K+ [extracellular space] -> H+ [cytosol] + Phosphate [cytosol] + ADP [cytosol] + Na+ [extracellular space] + K+ [cytosol]. Na+/K+-exchanging ATPase, encoded by PVU68021.1.
- Na+ [extracellular space] + K+ [cytosol] <-> Na+ [cytosol] + K+ [extracellular space]. potassium sodium antiporter, encoded by PVU68038.1.
- CoA [extracellular space] <-> CoA [cytosol]. CoA transporter, encoded by PVU68139.1.
- Phosphoenolpyruvate [cytosol] + LACT [extracellular space] -> Pyruvate [cytosol] + Lactose-6-phosphate [cytosol]. Lactose transport via PEP:Pyr PTS, encoded by PVU67992.1.
- H2O [cytosol] + ATP [cytosol] + L-Serine [extracellular space] -> H+ [cytosol] + Phosphate [cytosol] + ADP [cytosol] + L-Serine [cytosol]. ATP phosphohydrolase (polar-amino-acid-importing) (EC 3.6.3.21), encoded by PVU68104.1 or PVU68260.1.
- H+ [extracellular space] + Fumarate [periplasm] <-> H+ [cytosol] + Fumarate [cytosol]. transport of fumarate [extraorganism-cytosol](secondary symport), encoded by PVU68051.1.
- 2 H+ [extracellular space] + Fumarate [extracellular space] <-> 2 H+ [cytosol] + Fumarate [cytosol]. Transport of dicarboxylates, extracellular (EC 2.A.56.-.-), encoded by PVU68051.1.
- H+ [extracellular space] + Fumarate [cytosol] -> H+ [cytosol] + Fumarate [extracellular space]. FUMt3, encoded by PVU68051.1.
- H+ [extracellular space] + Benzoate [extracellular space] <-> H+ [cytosol] + Benzoate [cytosol]. transport of benzoate [periplasm-cytosol](secondary symport) irreversible, encoded by PVU68104.1.
- H+ [extracellular space] + Xylitol [extracellular space] <-> H+ [cytosol] + Xylitol [cytosol]. Xylitol transport via proton symport, encoded by PVU68230.1.
- H+ [extracellular space] + D-Arabinose [extracellular space] <-> H+ [cytosol] + D-Arabinose [cytosol]. D-Arabinose transport via proton symport, encoded by PVU68021.1 or PVU68130.1.
- H+ [extracellular space] + L-Lyxitol [extracellular space] <-> H+ [cytosol] + L-Lyxitol [cytosol]. L-Arabitol transport via proton symport, encoded by PVU68122.1.
- H+ [cytosol] + NADH [cytosol] + 2 Na+ [cytosol] + Ubiquinone-8 [cytosol] -> NAD [cytosol] + 2 Na+ [extracellular space] + Ubiquinol-8 [cytosol]. NADH-Ubiquinone Oxidoreductase (Na+ translocating), encoded by PVU68079.1 or PVU68130.1 or PVU68133.1 or PVU68214.1.
- GTP [cytosol] + H+ [extracellular space] -> H+ [cytosol] + GTP [extracellular space]. TRANS-RXNAVI-26716.ce, encoded by PVU68260.1.
- H+ [cytosol] + Deoxycholate [cytosol] <-> H+ [extracellular space] + Deoxycholate [extracellular space]. Deoxycholate transporter, encoded by PVU68130.1.
- H+ [cytosol] + Cholate [cytosol] <-> H+ [extracellular space] + Cholate [extracellular space]. Cholate transporter, encoded by PVU68130.1.
- H2O [extracellular space] <-> H2O [cytosol]. H2Ot5, no gene assigned.
- NH3 [extracellular space] <-> NH3 [cytosol]. Ammonia transport via diffusion, no gene assigned.
- CO2 [extracellular space] <-> CO2 [cytosol]. CO2 transporter via diffusion, no gene assigned.
- O2 [extracellular space] <-> O2 [cytosol]. O2 transport via diffusion, no gene assigned.
- H+ [extracellular space] + 5-Methylthio-D-ribose [extracellular space] <-> H+ [cytosol] + 5-Methylthio-D-ribose [cytosol]. 5-Methylthio-D-ribose transport in/out via proton symport, no gene assigned.
- H+ [extracellular space] + Acetate [extracellular space] <-> H+ [cytosol] + Acetate [cytosol]. acetate reversible transport via proton symport (EC 2.A.1.13.-), no gene assigned.
- H+ [extracellular space] + Propionate [extracellular space] <-> H+ [cytosol] + Propionate [cytosol]. propionate transp or t in via proton symp or t (EC 2.A.20.-.-), no gene assigned.
- Urea [extracellular space] <-> Urea [cytosol]. Urea transport via facilitate diffusion, no gene assigned.
- (R)-1,2-Propanediol [cytosol] <-> (R)-1,2-Propanediol [extracellular space]. (R)-Propane-1,2-diol transport via diffusion (extracellular to periplasm), no gene assigned.
- 1,2-Propanediol [cytosol] <-> 1,2-Propanediol [extracellular space]. (S)-Propane-1,2-diol transport via diffusion (extracellular to periplasm), no gene assigned.
- Acetaldehyde [cytosol] <-> Acetaldehyde [extracellular space]. acetaldehyde transport via diffusion (extracellular to periplasm), no gene assigned.
- HCN [cytosol] <-> HCN [extracellular space]. Cyanide transport via diffusion (extracellular to periplasm), no gene assigned.
- DMSO [cytosol] <-> DMSO [extracellular space]. Dimethyl sulfoxide transport via diffusion (extracellular to periplasm), no gene assigned.
- Methyl sulfide [cytosol] <-> Methyl sulfide [extracellular space]. Dimethyl sulfide transport via diffusion (extracellular to periplasm), no gene assigned.
- Ethanol [cytosol] <-> Ethanol [extracellular space]. ethanol transport via diffusion (extracellular to periplasm), no gene assigned.
- Formaldehyde [cytosol] <-> Formaldehyde [extracellular space]. formaldehyde transport via diffusion (extracellular to periplasm), no gene assigned.
- D-Glyceraldehyde [cytosol] <-> D-Glyceraldehyde [extracellular space]. Glyceraldehyde transport via diffusion (extracellular to periplasm), no gene assigned.
- H2O2 [cytosol] <-> H2O2 [extracellular space]. hydrogen peroxide transport via diffusion (external), no gene assigned.
- H+ [cytosol] + H2S [cytosol] <-> H+ [extracellular space] + H2S [extracellular space]. h2s transport (periplasm), no gene assigned.
- H2 [cytosol] <-> H2 [extracellular space]. hydrogen transport via diffusion (extracellular to periplasm), no gene assigned.
- indol [cytosol] <-> indol [extracellular space]. Indole transport via diffusion (extracellular to periplasm), no gene assigned.
- Molybdate [cytosol] <-> Molybdate [extracellular space]. molybdate transport via diffusion (extracellular to periplasm), no gene assigned.
- Nitrous oxide [cytosol] <-> Nitrous oxide [extracellular space]. nitrious oxide transport via diffusion (extracellular to periplasm), no gene assigned.
- NO [cytosol] <-> NO [extracellular space]. nitric oxide transport via diffusion (extracellular to periplasm), no gene assigned.
- Propanal [cytosol] <-> Propanal [extracellular space]. propanal transport via diffusion (extracellular to periplasm), no gene assigned.
- (CH3)3NO [cytosol] <-> (CH3)3NO [extracellular space]. Trimethylamine N-oxide transport via diffusion (extracellular to periplasm), no gene assigned.
- MTTL [extracellular space] <-> MTTL [cytosol]. Methanethiol Transport, no gene assigned.
- Methane [extracellular space] <-> Methane [cytosol]. Methane Transport, no gene assigned.
- H+ [extracellular space] + CO [cytosol] <-> H+ [cytosol] + CO [extracellular space]. CO transporter via diffusion, no gene assigned.
- Methanol [extracellular space] <-> Methanol [cytosol]. Methanol diffusion, no gene assigned.
- N2 [extracellular space] <-> N2 [cytosol]. Nitrogen exchange, diffusion, no gene assigned.
- hn [extracellular space] <-> hn [cytosol]. Ex16, no gene assigned.
- n-Butanol [cytosol] <-> n-Butanol [extracellular space]. TrnRxn_cpd03662, no gene assigned.
- Acetone [cytosol] <-> Acetone [extracellular space]. Acetone diffusion, no gene assigned.
- 1,3-Propanediol [cytosol] <-> 1,3-Propanediol [extracellular space]. rxn90023_c0, no gene assigned.
- H2O [cytosol] + ATP [cytosol] + L-Threonine [extracellular space] -> H+ [cytosol] + Phosphate [cytosol] + ADP [cytosol] + L-Threonine [cytosol]. ATP phosphohydrolase (polar-amino-acid-importing) (EC 3.6.3.21), encoded by PVU68104.1 or PVU68260.1.
- L-Threonine [extracellular space] + H+ [extracellular space] <-> H+ [cytosol] + L-Threonine [cytosol]. THRt2, encoded by PVU68260.1.
- L-Threonine [cytosol] + H+ [extracellular space] -> H+ [cytosol] + L-Threonine [extracellular space]. L-threonine efflux transport via proton antiport (periplasm), encoded by PVU68260.1.
- L-Threonine [extracellular space] + Na+ [extracellular space] <-> L-Threonine [cytosol] + Na+ [cytosol]. L-threonine  via sodium symport (periplasm), encoded by PVU68260.1.
- L-Threonine [cytosol] + H+ [extracellular space] <-> H+ [cytosol] + L-Threonine [periplasm]. transport of l-threonine [cytosol-extraorganism](secondary antiport), encoded by PVU68260.1.
- H+ [extracellular space] + L-Histidine [extracellular space] <-> H+ [cytosol] + L-Histidine [cytosol]. HISt2, encoded by PVU68130.1.
- L-Histidine [cytosol] + H+ [extracellular space] -> H+ [cytosol] + L-Histidine [extracellular space]. L-histidine transport in via proton antiport (vacuolar), encoded by PVU68130.1.
- H+ [extracellular space] + L-Arginine [extracellular space] <-> H+ [cytosol] + L-Arginine [cytosol]. Arginine symporter, encoded by PVU68130.1.
- H+ [extracellular space] + L-Arginine [cytosol] -> H+ [cytosol] + L-Arginine [extracellular space]. L-arginine transport out via proton antiport (cytoplasm to periplasm), encoded by PVU68130.1.
- H+ [extracellular space] + L-Lysine [cytosol] -> H+ [cytosol] + L-Lysine [extracellular space]. L-lysine transport out via proton antiport reversible, encoded by PVU68130.1.
- H+ [extracellular space] + L-Lysine [extracellular space] <-> H+ [cytosol] + L-Lysine [cytosol]. Lysine transporter, encoded by PVU68130.1.
- H+ [extracellular space] + L-Arabinose [extracellular space] <-> H+ [cytosol] + L-Arabinose [cytosol]. L-arabinose transport via proton symport, encoded by PVU68021.1 or PVU68130.1.
- H+ [extracellular space] + L-Arabinose [cytosol] -> H+ [cytosol] + L-Arabinose [extracellular space]. L-arabinose transport via proton antiport (periplasm), encoded by PVU68021.1 or PVU68130.1.